AGORA2 Pseudomonas aeruginosa DK2: Transport, extracellular
Organism: Pseudomonas aeruginosa DK2
4 reactions and 2 genes.
Reactions are grouped by the subsystem they have in other AGORA2 strains.

- N(alpha)-Benzyloxycarbonyl-L-leucine [extracellular] <-> N(alpha)-Benzyloxycarbonyl-L-leucine [periplasm]. N(alpha)-Benzyloxycarbonyl-L-leucine diffusion extracellular to periplasm, no gene assigned.
- Benzamide [extracellular] <-> Benzamide [periplasm]. Benzamide diffusion extracellular to periplasm, no gene assigned.
- H+ + NADH + 2 Nitric oxide -> H2O + Nitrous oxide + NAD+ in the cytoplasm. NADH:flavorubredoxin oxidoreductase (EC 1.7.1.14), encoded by PADK2_RS02645 or PADK2_RS02650.
- Toluene [extracellular] <-> Toluene [periplasm]. Toluene diffusion extracellular to periplasm, no gene assigned.

Genes: PADK2_RS02645, PADK2_RS02650